Annotated_Hydrocow_Kbase (AzizBenA/iABA974_SoF1_GEM): D-Glutamine and D-glutamate metabolism
Organism: an organism or community that the file does not name
3 reactions and 3 genes.
The model file names no subsystems; reactions are grouped by the subsystem or pathway that their identifiers have in BiGG, VMH, KEGG or MetaCyc, so a group may be only a fragment of its pathway.

1. UDP-N-acetylmuramate:L-alanine ligase (ADP-forming), EC 6.3.2.8
   ATP + L-Alanine + UDP-MurNAc -> ADP + Phosphate + H+ + UDP-N-acetylmuramoyl-L-alanine  (cytosol)
   Genes: Annotated_genome.CDS.715

2. UDP-N-acetylmuramoyl-L-alanine:D-glutamate ligase(ADP-forming), EC 6.3.2.9
   ATP + D-Glutamate + UDP-N-acetylmuramoyl-L-alanine -> ADP + Phosphate + H+ + UDP-N-acetylmuramoyl-L-alanyl-D-glutamate  (cytosol)
   Genes: Annotated_genome.CDS.561

3. glutamate racemase, EC 5.1.1.3
   L-Glutamate <-> D-Glutamate  (cytosol)
   Genes: Annotated_genome.CDS.3284

Genes: Annotated_genome.CDS.715, Annotated_genome.CDS.561, Annotated_genome.CDS.3284